# Cardiolipin Biosynthesis CL(12:0/a-15:0/i-22:0/25:0) (SMP0619257)

Organism: Rattus norvegicus
Category: Metabolite Pathway / Metabolic
Propagated by homology from SMP0192382

## Summary
Cardiolipin (CL) is an important component of the inner mitochondrial membrane where it constitutes about 20% of the total lipid composition. It is essential for the optimal function of numerous enzymes that are involved in mitochondrial energy metabolism (Wikipedia). Cardiolipin biosynthesis occurs mainly in the mitochondria, but there also exists an alternative synthesis route for CDP-diacylglycerol that takes place in the endoplasmic reticulum. This second route may supplement this pathway. All membrane-localized enzymes are coloured dark green in the image. First, dihydroxyacetone phosphate (or glycerone phosphate) from glycolysis is used by the cytosolic enzyme glycerol-3-phosphate dehydrogenase [NAD(+)] to synthesize sn-glycerol 3-phosphate. Second, the mitochondrial outer membrane enzyme glycerol-3-phosphate acyltransferase esterifies an acyl-group to the sn-1 position of sn-glycerol 3-phosphate to form 1-acyl-sn-glycerol 3-phosphate (lysophosphatidic acid or LPA). Third, the enzyme 1-acyl-sn-glycerol-3-phosphate acyltransferase converts LPA into phosphatidic acid (PA or 1,2-diacyl-sn-glycerol 3-phosphate) by esterifying an acyl-group to the sn-2 position of the glycerol backbone. PA is then transferred to the inner mitochondrial membrane to continue cardiolipin synthesis. Fourth, magnesium-dependent phosphatidate cytidylyltransferase catalyzes the conversion of PA into CDP-diacylglycerol. Fifth, CDP-diacylglycerol--glycerol-3-phosphate 3-phosphatidyltransferase synthesizes phosphatidylglycerophosphate (PGP). Sixth, phosphatidylglycerophosphatase and protein-tyrosine phosphatase dephosphorylates PGP to form phosphatidylglycerol (PG). Last, cardiolipin synthase catalyzes the synthesis of cardiolipin by transferring a phosphatidyl group from a second CDP-diacylglycerol to PG. It requires a divalent metal cation cofactor.

## References
PMID 15057822, PMID 22673903, PMID 15489334, PMID 15632090